One subsystem of ecModel_batch (SysBioChalmers/EnzymeConstrained_humanModels), a genome-scale metabolic model of Homo sapiens: 22 reactions and 7 genes.

1. (arm)
   ATP + H+ + selenate -> pmet_HMR_7128  (cytosol)
   Genes: PAPSS1 or PAPSS2

2. (No1)
   6.3131e-05 prot_O43252 [extracellular] + pmet_HMR_7128 [cytosol] -> adenylylselenate [cytosol] + PPi [cytosol]
   Genes: PAPSS1

3. (arm)
   adenylylselenate + ATP -> pmet_HMR_7129  (cytosol)
   Genes: PAPSS1 or PAPSS2

4. (No1)
   6.3131e-05 prot_O43252 [extracellular] + pmet_HMR_7129 [cytosol] -> 3-phosphoadenylylselenate [cytosol] + ADP [cytosol] + H+ [cytosol]
   Genes: PAPSS1

5. HMR_7130
   3-phosphoadenylylselenate + NADPH -> H+ + NADP+ + PAP + selenite  (cytosol)

6. (arm)
   4 H+ + 3 NADPH + selenite -> pmet_HMR_7131  (cytosol)
   Genes: TXNRD2 or TXNRD3 or TXNRD1

7. (No1)
   2.5025e-05 prot_Q9NNW7 [extracellular] + pmet_HMR_7131 [cytosol] -> 3 H2O [cytosol] + 3 NADP+ [cytosol] + selenide [cytosol]
   Genes: TXNRD2

8. (No1)
   alanine [cytosol] + H+ [cytosol] + pyridoxal-phosphate [cytosol] + selenide [cytosol] + 6.0386e-06 prot_Q96I15 [extracellular] -> pyridoxine-phosphate [cytosol] + selenocysteine [cytosol]
   Genes: SCLY

9. (reversible) (No1)
   pyridoxine-phosphate [cytosol] + selenocysteine [cytosol] + 6.0386e-06 prot_Q96I15 [extracellular] -> alanine [cytosol] + H+ [cytosol] + pyridoxal-phosphate [cytosol] + selenide [cytosol]
   Genes: SCLY

10. (reversible) (arm)
   3 H2O + 3 NADP+ + selenide -> pmet_HMR_7131_REV  (cytosol)
   Genes: TXNRD2 or TXNRD3 or TXNRD1

11. (reversible) (No1)
   5.9647e-06 prot_Q9NNW7 [extracellular] + pmet_HMR_7131_REV [cytosol] -> 4 H+ [cytosol] + 3 NADPH [cytosol] + selenite [cytosol]
   Genes: TXNRD2

12. (reversible) (No2)
   5.9647e-06 prot_Q86VQ6 [extracellular] + pmet_HMR_7131_REV [cytosol] -> 4 H+ [cytosol] + 3 NADPH [cytosol] + selenite [cytosol]
   Genes: TXNRD3

13. (reversible) (No3)
   5.9647e-06 prot_Q16881 [extracellular] + pmet_HMR_7131_REV [cytosol] -> 4 H+ [cytosol] + 3 NADPH [cytosol] + selenite [cytosol]
   Genes: TXNRD1

14. (reversible), EC 2.1.1.9
   SAM + selenocysteine -> H+ + SAH + se-methyl-L-selenocysteine  (cytosol)

15. HMR_7140, EC 2.1.1.9
   H+ + SAH + se-methyl-L-selenocysteine -> SAM + selenocysteine  (cytosol)

16. (No1)
   H2O [cytosol] + se-methyl-L-selenocysteine [cytosol] + 6.0386e-06 prot_Q96I15 [extracellular] -> H+ [cytosol] + methaneselenol [cytosol] + NH3 [cytosol] + pyruvate [cytosol]
   Genes: SCLY

17. (reversible) (No1)
   2-oxobutyrate [cytosol] + H+ [cytosol] + methaneselenol [cytosol] + NH3 [cytosol] + 3.7037e-05 prot_P32929 [extracellular] -> H2O [cytosol] + selenomethionine [cytosol]
   Genes: CTH

18. (No1)
   H2O [cytosol] + selenomethionine [cytosol] + 3.7037e-05 prot_P32929 [extracellular] -> 2-oxobutyrate [cytosol] + H+ [cytosol] + methaneselenol [cytosol] + NH3 [cytosol]
   Genes: CTH

19. (No2)
   2.5025e-05 prot_Q86VQ6 [extracellular] + pmet_HMR_7131 [cytosol] -> 3 H2O [cytosol] + 3 NADP+ [cytosol] + selenide [cytosol]
   Genes: TXNRD3

20. (No3)
   2.5025e-05 prot_Q16881 [extracellular] + pmet_HMR_7131 [cytosol] -> 3 H2O [cytosol] + 3 NADP+ [cytosol] + selenide [cytosol]
   Genes: TXNRD1

21. (No2)
   6.3131e-05 prot_O95340 [extracellular] + pmet_HMR_7129 [cytosol] -> 3-phosphoadenylylselenate [cytosol] + ADP [cytosol] + H+ [cytosol]
   Genes: PAPSS2

22. (No2)
   6.3131e-05 prot_O95340 [extracellular] + pmet_HMR_7128 [cytosol] -> adenylylselenate [cytosol] + PPi [cytosol]
   Genes: PAPSS2

Subsystem: Metabolism of other amino acids